E_rectale_ATCC33656 (cumbof/muODE): adenine and adenosine salvage I
Organism: an organism or community that the file does not name
15 reactions and 2 genes.

reaction | equation | compartment | EC | gene rule | PMID
Adenosine:phosphate alpha-D-ribosyltransferase | Phosphate + Adenosine ⇌ Adenine + Ribose 1-phosphate | cytosol | 2.4.2.1 | NC_012781_1_262 | -
AMP:diphosphate phospho-D-ribosyltransferase | PRPP + Adenine → PPi + H+ + AMP | cytosol | 2.4.2.7 | NC_012781_1_2150 | -
Deoxyadenosine:orthophosphate ribosyltransferase | Phosphate + Deoxyadenosine ⇌ Adenine + deoxyribose-1-phosphate | cytosol | 2.4.2.1 | NC_012781_1_262 | -
Deoxyguanosine:orthophosphate ribosyltransferase | Phosphate + Deoxyguanosine ⇌ Guanine + deoxyribose-1-phosphate | cytosol | 2.4.2.1 | NC_012781_1_262 | -
GMP:diphosphate 5-phospho-alpha-D-ribosyltransferase | PRPP + Guanine → PPi + H+ + GMP | cytosol | 2.4.2.22 | NC_012781_1_2150 | -
guanosine:phosphate alpha-D-ribosyltransferase | Phosphate + Guanosine ⇌ Ribose 1-phosphate + Guanine | cytosol | 2.4.2.1 | NC_012781_1_262 | -
inosine:phosphate alpha-D-ribosyltransferase | Phosphate + Inosine ⇌ Ribose 1-phosphate + HYXN | cytosol | 2.4.2.1 | NC_012781_1_262 | -
Deoxyinosine:orthophosphate ribosyltransferase | Phosphate + Deoxyinosine ⇌ HYXN + deoxyribose-1-phosphate | cytosol | 2.4.2.1 | NC_012781_1_262 | -
deoxyuridine:orthophosphate 2-deoxy-D-ribosyltransferase | Phosphate + Deoxyuridine ⇌ Uracil + deoxyribose-1-phosphate | cytosol | 2.4.2.1 | NC_012781_1_262 | -
purine-nucleoside:phosphate ribosyltransferase | Phosphate + Nebularine ⇌ Ribose 1-phosphate + Purine | cytosol | 2.4.2.1 | NC_012781_1_262 | -
N-Ribosylnicotinamide:orthophosphate ribosyltransferase | Phosphate + N-Ribosylnicotinamide → H+ + Ribose 1-phosphate + Nicotinamide | cytosol | 2.4.2.1 | NC_012781_1_262 | -
Nicotinate D-ribonucleoside:orthophosphate ribosyltransferase | Phosphate + Nicotinate D-ribonucleoside → H+ + Ribose 1-phosphate + Niacin | cytosol | 2.4.2.1 | NC_012781_1_262 | -
Xanthosine:orthophosphate ribosyltransferase | Phosphate + Xanthosine → Ribose 1-phosphate + XAN | cytosol | 2.4.2.1 | NC_012781_1_262 | -
1-(5'-Phosphoribosyl)-5-amino-4-imidazolecarboxamide:pyrophosphate phosphoribosyltransferase | PRPP + 5-Amino-4-imidazolecarboxyamide → PPi + H+ + AICAR | cytosol | 2.4.2.7 | NC_012781_1_2150 | -
adenine phosphoribosyltransferase | PPi + H+ + AICAR ⇌ PRPP + C04051 | cytosol | 2.4.2.7 | NC_012781_1_2150 | -